2702.147 (emmamglass/Gardnerella_Pangenome): Terpenoid backbone biosynthesis
Organism: Gardnerella vaginalis
9 reactions and 6 genes.
The model file names no subsystems; reactions are grouped by the subsystem or pathway that their identifiers have in BiGG, VMH, KEGG or MetaCyc, so a group may be only a fragment of its pathway.
Gene identifiers with a prefix, such as mtho:MOTHE_c13140, appear to be sequence matches in KEGG and can belong to other species.

1. (E)-4-hydroxy-3-methylbut-2-en-1-yl diphosphate reductase (rxn26481_c), EC 1.17.1.2
   1-Hydroxy-2-methyl-2-butenyl 4-diphosphate + NADH + H+ => H2O + NAD + DMAPP  (cytosol)
   Genes: mtho:MOTHE_c13140

2. (2E,6E)-farnesyl diphosphate synthetase (rxn38135_c), EC 2.5.1.1
   DMAPP + Isopentenyldiphosphate => PPi + H+ + Geranyldiphosphate  (cytosol)
   Genes: gva:HMPREF0424_0690

3. (2E,6E)-farnesyl diphosphate synthase (rxn38104_c), EC 2.5.1.10
   Isopentenyldiphosphate + Geranyldiphosphate => Farnesyldiphosphate + PPi + H+  (cytosol)
   Genes: gva:HMPREF0424_0690

4. Trans,Trans-Farnesyl-Diphosphate:Isopentenyl-Diphosphate Farnesyltranstransferase (rxn38099_c), EC 2.5.1.29
   Isopentenyldiphosphate + Farnesyldiphosphate => Geranylgeranyl diphosphate + PPi + H+  (cytosol)
   Genes: gva:HMPREF0424_0690

5. Isopentenylpyrophosphate Isomerase (rxn19936_c), EC 5.3.3.2
   Isopentenyldiphosphate <=> DMAPP  (cytosol)
   Genes: gva:HMPREF0424_0314

6. (E)-4-hydroxy-3-methylbut-2-en-1-yl diphosphate reductase (rxn19956_c), EC 1.17.1.2
   NADPH + H+ + 1-Hydroxy-2-methyl-2-butenyl 4-diphosphate => H2O + NADP + Isopentenyldiphosphate  (cytosol)
   Genes: mtho:MOTHE_c13140

7. Di-Trans,Poly-Cis-Decaprenyl-Diphosphate:Isopentenyl-Diphosphate (rxn32376_c), EC 2.5.1.31
   trans,trans,cis-Geranylgeranyl diphosphate + 7 Isopentenyldiphosphate => 7 PPi + 7 H+ + Bactoprenyl diphosphate  (cytosol)
   Genes: gva:HMPREF0424_0451

8. Hydroxymethylglutaryl-Coa Reductase (rxn37685_c), EC 1.1.1.88
   2 NAD + CoA + Mevalonic acid <=> HMG-CoA + 2 NADH + 2 H+  (cytosol)
   Genes: gva:HMPREF0424_0360

9. Atp:(R)-5-Diphosphomevalonate Carboxy-Lyase (Adding Atp; Isopentenyl-Diphosphate-Forming) (rxn00829_c), EC 4.1.1.33
   5-diphosphomevalonate + ATP => Isopentenyldiphosphate + ADP + Phosphate + CO2  (cytosol)
   Genes: gva:HMPREF0424_0313

Genes: gva:HMPREF0424_0690, mtho:MOTHE_c13140, gva:HMPREF0424_0314, gva:HMPREF0424_0360, gva:HMPREF0424_0451, gva:HMPREF0424_0313